# Sulfur relay system - Candidatus Arthromitus sp. SFB-mouse-NL
KEGG pathway aso04122
Organism: Candidatus Arthromitus sp. SFB-mouse-NL (Prokaryotes > Bacteria > Clostridia > Neoarthromitus)
Projected from a reference pathway through KEGG orthologs, so not all of it need apply to this organism.
Class: Genetic Information Processing > Folding, sorting and degradation

[Genes]
* nifS (SFBmNL_00915): Cysteine desulfurase [K04487; EC 2.8.1.7]
* mnmA (SFBmNL_00914): tRNA-specific 2-thiouridylase [K00566; EC 2.8.1.13]
